Cardiolipin Biosynthesis CL(18:0/18:1(9Z)/18:3(9Z,12Z,15Z)/20:3(5Z,8Z,11Z)) (SMP0084494, PW085512)

Organism: Caenorhabditis elegans
Category: Metabolite Pathway / Metabolic

Summary:
Cardiolipin (CL) is an important component of the inner mitochondrial membrane where it constitutes about 20% of the total lipid composition. It is essential for the optimal function of numerous enzymes that are involved in mitochondrial energy metabolism (Wikipedia). Cardiolipin biosynthesis occurs mainly in the mitochondria, but there also exists an alternative synthesis route for CDP-diacylglycerol that takes place in the endoplasmic reticulum. This second route may supplement this pathway. All membrane-localized enzymes are coloured dark green in the image. First, dihydroxyacetone phosphate (or glycerone phosphate) from glycolysis is used by the cytosolic enzyme glycerol-3-phosphate dehydrogenase [NAD(+)] to synthesize sn-glycerol 3-phosphate. Second, the mitochondrial outer membrane enzyme glycerol-3-phosphate acyltransferase esterifies an acyl-group to the sn-1 position of sn-glycerol 3-phosphate to form 1-acyl-sn-glycerol 3-phosphate (lysophosphatidic acid or LPA). Third, the enzyme 1-acyl-sn-glycerol-3-phosphate acyltransferase converts LPA into phosphatidic acid (PA or 1,2-diacyl-sn-glycerol 3-phosphate) by esterifying an acyl-group to the sn-2 position of the glycerol backbone. PA is then transferred to the inner mitochondrial membrane to continue cardiolipin synthesis. Fourth, magnesium-dependent phosphatidate cytidylyltransferase catalyzes the conversion of PA into CDP-diacylglycerol. Fifth, CDP-diacylglycerol--glycerol-3-phosphate 3-phosphatidyltransferase synthesizes phosphatidylglycerophosphate (PGP). Sixth, phosphatidylglycerophosphatase and protein-tyrosine phosphatase dephosphorylates PGP to form phosphatidylglycerol (PG). Last, cardiolipin synthase catalyzes the synthesis of cardiolipin by transferring a phosphatidyl group from a second CDP-diacylglycerol to PG.

Reactions and transport:
1. NADH + Dihydroxyacetone phosphate + Hydrogen Ion => NAD + Glycerol 3-phosphate; catalysed by Glycerol-3-phosphate dehydrogenase [NAD(+)], cytoplasmic (gpdh-2)
2. Stearoyl-CoA + Glycerol 3-phosphate => Coenzyme A + LPA(18:0/0:0); catalysed by Probable glycerol-3-phosphate acyltransferase, mitochondrial (acl-6)
3. LPA(18:0/0:0) + Oleoyl-CoA => Coenzyme A + PA(18:0/18:1(9Z)); catalysed by Putative 1-acyl-sn-glycerol-3-phosphate acyltransferase acl-1 (acl-1)
4. Transport: PA(18:0/18:1(9Z)) [Mitochondrial Outer Membrane] => PA(18:0/18:1(9Z)) [Mitochondrial Inner Membrane]
5. Cytidine triphosphate + PA(18:0/18:1(9Z)) => CDP-DG(18:0/18:1(9Z)) + Pyrophosphate; catalysed by Phosphatidate cytidylyltransferase (cdgs-1); EC 2.7.7.41
6. CDP-DG(18:0/18:1(9Z)) + Glycerol 3-phosphate => Cytidine monophosphate + PGP(18:0/18:1(9Z)); catalysed by CDP-diacylglycerol--glycerol-3-phosphate 3-phosphatidyltransferase (pgs-1); EC 2.7.8.5
7. Water + PGP(18:0/18:1(9Z)) => PG(18:0/18:1(9Z)) + Phosphate; catalysed by Uncharacterized protein (F13D11.3)
8. PG(18:0/18:1(9Z)) + CDP-DG(18:3(9Z,12Z,15Z)/20:3(5Z,8Z,11Z)) => Cytidine monophosphate + CL(18:0/18:1(9Z)/18:3(9Z,12Z,15Z)/20:3(5Z,8Z,11Z)); catalysed by Probable cardiolipin synthase (CMP-forming) (crls-1)

Linked pathways:
Glycolysis via Dihydroxyacetone phosphate

Proteins:
Probable glycerol-3-phosphate dehydrogenase 2 (gpdh-2, P34517); Probable cardiolipin synthase (CMP-forming) (crls-1, O01916); Uncharacterized protein (F13D11.3, Q19388); CDP-diacylglycerol--glycerol-3-phosphate 3-phosphatidyltransferase (pgs-1, Q9BL79); Phosphatidate cytidylyltransferase (cdgs-1, P53439); Putative 1-acyl-sn-glycerol-3-phosphate acyltransferase acl-1 (acl-1, Q93841); Probable glycerol-3-phosphate acyltransferase, mitochondrial (acl-6, Q22949)

Metabolites:
CDP-DG(18:0/18:1(9Z)); CDP-DG(18:3(9Z,12Z,15Z)/20:3(5Z,8Z,11Z)); CL(18:0/18:1(9Z)/18:3(9Z,12Z,15Z)/20:3(5Z,8Z,11Z)); Coenzyme A; Cytidine monophosphate; Cytidine triphosphate; Dihydroxyacetone phosphate; Glycerol 3-phosphate; Hydrogen Ion; LPA(18:0/0:0); NAD; NADH; Oleoyl-CoA; PA(18:0/18:1(9Z)); PG(18:0/18:1(9Z)); PGP(18:0/18:1(9Z)); Phosphate; Pyrophosphate; Stearoyl-CoA; Water

References:
PMID 22409430, PMID 28978773, PMID 26121959, PMID 7906398, PMID 9851916, PMID 24449268